# Biosynthesis of amino acids - Pseudorhizobium flavum
KEGG pathway rfv01230
Organism: Pseudorhizobium flavum (Prokaryotes > Bacteria > Alphaproteobacteria > Pseudorhizobium)
Projected from a reference pathway through KEGG orthologs, so not all of it need apply to this organism.
Only part of this genome's gene assignments is listed here.
Class: Pathway map

## Valine/isoleucine biosynthesis, pyruvate => valine / 2-oxobutanoate => isoleucine (module M00019, complete in this genome)
1) Pyruvate => (S)-2-Acetolactate. (S)-2-Acetolactate + CO2 <=> 2 Pyruvate (R00226, EC 2.2.1.6). Catalysed by acetolactate synthase I/II/III large subunit: RFYW14_02174, RFYW14_02258, RFYW14_03948; acetolactate synthase I/III small subunit: RFYW14_02173.
2) (S)-2-Acetolactate <=> 3-Hydroxy-3-methyl-2-oxobutanoic acid (R05071, EC 1.1.1.86). Catalysed by ketol-acid reductoisomerase: ilvC (RFYW14_02160).
3) 3-Hydroxy-3-methyl-2-oxobutanoic acid => (R)-2,3-Dihydroxy-3-methylbutanoate. (R)-2,3-Dihydroxy-3-methylbutanoate + NADP+ <=> 3-Hydroxy-3-methyl-2-oxobutanoic acid + NADPH + H+ (R04440, EC 1.1.1.86). Catalysed by ketol-acid reductoisomerase: ilvC.
  Alternative to steps 2-3: (S)-2-Acetolactate => (R)-2,3-Dihydroxy-3-methylbutanoate. (R)-2,3-Dihydroxy-3-methylbutanoate + NADP+ <=> (S)-2-Acetolactate + NADPH + H+ (R04439, EC 1.1.1.86). Catalysed by ketol-acid reductoisomerase: ilvC.
4) (R)-2,3-Dihydroxy-3-methylbutanoate => 3-Methyl-2-oxobutanoic acid. (R)-2,3-Dihydroxy-3-methylbutanoate <=> 3-Methyl-2-oxobutanoic acid + H2O (R04441, EC 4.2.1.9). Catalysed by dihydroxy-acid dehydratase: RFYW14_01566, RFYW14_03893.
5) 3-Methyl-2-oxobutanoic acid <=> L-Valine. L-Valine + 2-Oxoglutarate <=> 3-Methyl-2-oxobutanoic acid + L-Glutamate (R01214, EC 2.6.1.42). Catalysed by branched-chain amino acid aminotransferase: RFYW14_00990.
6) New starting compound: 2-Oxobutanoate => (S)-2-Aceto-2-hydroxybutanoate. Pyruvate + 2-Oxobutanoate <=> (S)-2-Aceto-2-hydroxybutanoate + CO2 (R08648, EC 2.2.1.6). Catalysed by acetolactate synthase I/II/III large subunit: RFYW14_02174, RFYW14_02258, RFYW14_03948; acetolactate synthase I/III small subunit: RFYW14_02173.
7) (S)-2-Aceto-2-hydroxybutanoate <=> (R)-3-Hydroxy-3-methyl-2-oxopentanoate (R05069, EC 1.1.1.86). Catalysed by ketol-acid reductoisomerase: ilvC.
8) (R)-3-Hydroxy-3-methyl-2-oxopentanoate => (R)-2,3-Dihydroxy-3-methylpentanoate. (R)-2,3-Dihydroxy-3-methylpentanoate + NADP+ <=> (R)-3-Hydroxy-3-methyl-2-oxopentanoate + NADPH + H+ (R05068, EC 1.1.1.86). Catalysed by ketol-acid reductoisomerase: ilvC.
9) (R)-2,3-Dihydroxy-3-methylpentanoate => (S)-3-Methyl-2-oxopentanoic acid. (R)-2,3-Dihydroxy-3-methylpentanoate <=> (S)-3-Methyl-2-oxopentanoic acid + H2O (R05070, EC 4.2.1.9). Catalysed by dihydroxy-acid dehydratase: RFYW14_01566, RFYW14_03893.
10) (S)-3-Methyl-2-oxopentanoic acid <=> L-Isoleucine. L-Isoleucine + 2-Oxoglutarate <=> (S)-3-Methyl-2-oxopentanoic acid + L-Glutamate (R02199, EC 2.6.1.42). Catalysed by branched-chain amino acid aminotransferase: RFYW14_00990.

## Lysine biosynthesis, succinyl-DAP pathway, aspartate => lysine (module M00016, complete in this genome)
1) L-Aspartate => 4-Phospho-L-aspartate. ATP + L-Aspartate <=> ADP + 4-Phospho-L-aspartate (R00480, EC 2.7.2.4). Catalysed by aspartate kinase: RFYW14_03275.
2) 4-Phospho-L-aspartate => L-Aspartate 4-semialdehyde. L-Aspartate 4-semialdehyde + Orthophosphate + NADP+ <=> 4-Phospho-L-aspartate + NADPH + H+ (R02291, EC 1.2.1.11). Catalysed by aspartate-semialdehyde dehydrogenase: RFYW14_03682.
3) L-Aspartate 4-semialdehyde => (2S,4S)-4-Hydroxy-2,3,4,5-tetrahydrodipicolinate. L-Aspartate 4-semialdehyde + Pyruvate <=> (2S,4S)-4-Hydroxy-2,3,4,5-tetrahydrodipicolinate + H2O (R10147, EC 4.3.3.7). Catalysed by 4-hydroxy-tetrahydrodipicolinate synthase: RFYW14_00349, RFYW14_00434, RFYW14_01066, RFYW14_01222.
4) (2S,4S)-4-Hydroxy-2,3,4,5-tetrahydrodipicolinate => 2,3,4,5-Tetrahydrodipicolinate. 2,3,4,5-Tetrahydrodipicolinate + NAD+ + H2O <=> (2S,4S)-4-Hydroxy-2,3,4,5-tetrahydrodipicolinate + NADH + H+ (R04198, EC 1.17.1.8). Catalysed by 4-hydroxy-tetrahydrodipicolinate reductase: RFYW14_00104, RFYW14_00435. Alternatively: 2,3,4,5-Tetrahydrodipicolinate + NADP+ + H2O <=> (2S,4S)-4-Hydroxy-2,3,4,5-tetrahydrodipicolinate + NADPH + H+ (R04199, EC 1.17.1.8). Catalysed by 4-hydroxy-tetrahydrodipicolinate reductase: RFYW14_00104, RFYW14_00435.
5) 2,3,4,5-Tetrahydrodipicolinate => N-Succinyl-2-L-amino-6-oxoheptanedioate. Succinyl-CoA + 2,3,4,5-Tetrahydrodipicolinate + H2O <=> CoA + N-Succinyl-2-L-amino-6-oxoheptanedioate (R04365, EC 2.3.1.117). Catalysed by 2,3,4,5-tetrahydropyridine-2,6-dicarboxylate N-succinyltransferase: RFYW14_00324.
6) N-Succinyl-2-L-amino-6-oxoheptanedioate => N-Succinyl-LL-2,6-diaminoheptanedioate. N-Succinyl-LL-2,6-diaminoheptanedioate + 2-Oxoglutarate <=> N-Succinyl-2-L-amino-6-oxoheptanedioate + L-Glutamate (R04475, EC 2.6.1.17). Catalysed by acetylornithine/N-succinyldiaminopimelate aminotransferase: RFYW14_00359.
7) N-Succinyl-LL-2,6-diaminoheptanedioate => LL-2,6-Diaminoheptanedioate. N-Succinyl-LL-2,6-diaminoheptanedioate + H2O <=> Succinate + LL-2,6-Diaminoheptanedioate (R02734, EC 3.5.1.18). Catalysed by succinyl-diaminopimelate desuccinylase: RFYW14_00323.
8) LL-2,6-Diaminoheptanedioate <=> meso-2,6-Diaminoheptanedioate (R02735, EC 5.1.1.7). Catalysed by diaminopimelate epimerase: RFYW14_03442.
9) meso-2,6-Diaminoheptanedioate => L-Lysine. meso-2,6-Diaminoheptanedioate <=> L-Lysine + CO2 (R00451, EC 4.1.1.20). Catalysed by diaminopimelate decarboxylase: RFYW14_03311.

## Histidine biosynthesis, PRPP => histidine (module M00026, complete in this genome)
1) 5-Phospho-alpha-D-ribose 1-diphosphate => 1-(5-Phospho-D-ribosyl)-ATP. 1-(5-Phospho-D-ribosyl)-ATP + Diphosphate <=> ATP + 5-Phospho-alpha-D-ribose 1-diphosphate (R01071, EC 2.4.2.17). Catalysed by ATP phosphoribosyltransferase: hisG (RFYW14_00708); ATP phosphoribosyltransferase regulatory subunit: hisZ (RFYW14_00707).
2) 1-(5-Phospho-D-ribosyl)-ATP => Phosphoribosyl-AMP. 1-(5-Phospho-D-ribosyl)-ATP + H2O <=> Phosphoribosyl-AMP + Diphosphate (R04035, EC 3.6.1.31). Catalysed by phosphoribosyl-ATP pyrophosphohydrolase: RFYW14_03753.
3) Phosphoribosyl-AMP => 5-(5-Phospho-D-ribosylaminoformimino)-1-(5-phosphoribosyl)-imidazole-4-carboxamide. Phosphoribosyl-AMP + H2O <=> 5-(5-Phospho-D-ribosylaminoformimino)-1-(5-phosphoribosyl)-imidazole-4-carboxamide (R04037, EC 3.5.4.19). Catalysed by phosphoribosyl-AMP cyclohydrolase: RFYW14_01802.
4) 5-(5-Phospho-D-ribosylaminoformimino)-1-(5-phosphoribosyl)-imidazole-4-carboxamide <=> N-(5'-Phospho-D-1'-ribulosylformimino)-5-amino-1-(5''-phospho-D-ribosyl)-4-imidazolecarboxamide (R04640, EC 5.3.1.16). Catalysed by phosphoribosylformimino-5-aminoimidazole carboxamide ribotide isomerase: RFYW14_03755.
5) N-(5'-Phospho-D-1'-ribulosylformimino)-5-amino-1-(5''-phospho-D-ribosyl)-4-imidazolecarboxamide => D-erythro-1-(Imidazol-4-yl)glycerol 3-phosphate. N-(5'-Phospho-D-1'-ribulosylformimino)-5-amino-1-(5''-phospho-D-ribosyl)-4-imidazolecarboxamide + L-Glutamine <=> D-erythro-1-(Imidazol-4-yl)glycerol 3-phosphate + 1-(5'-Phosphoribosyl)-5-amino-4-imidazolecarboxamide + L-Glutamate (R04558, EC 4.3.2.10). Catalysed by imidazole glycerol-phosphate synthase subunit HisF: RFYW14_03754; imidazole glycerol-phosphate synthase subunit HisH: RFYW14_03756.
6) D-erythro-1-(Imidazol-4-yl)glycerol 3-phosphate => 3-(Imidazol-4-yl)-2-oxopropyl phosphate. D-erythro-1-(Imidazol-4-yl)glycerol 3-phosphate <=> 3-(Imidazol-4-yl)-2-oxopropyl phosphate + H2O (R03457, EC 4.2.1.19). Catalysed by imidazoleglycerol-phosphate dehydratase: RFYW14_03758.
7) 3-(Imidazol-4-yl)-2-oxopropyl phosphate => L-Histidinol phosphate. L-Histidinol phosphate + 2-Oxoglutarate <=> 3-(Imidazol-4-yl)-2-oxopropyl phosphate + L-Glutamate (R03243, EC 2.6.1.9). Catalysed by histidinol-phosphate aminotransferase: RFYW14_01152, RFYW14_03323.
8) L-Histidinol phosphate => L-Histidinol. L-Histidinol phosphate + H2O <=> L-Histidinol + Orthophosphate (R03013, EC 3.1.3.15). Catalysed by histidinol-phosphatase: RFYW14_02829.
9) L-Histidinol => L-Histidinal. L-Histidinol + NAD+ <=> L-Histidinal + NADH + H+ (R03012, EC 1.1.1.23). Catalysed by histidinol dehydrogenase: RFYW14_00470.
10) L-Histidinal => L-Histidine. L-Histidinal + H2O + NAD+ <=> L-Histidine + NADH + H+ (R01163, EC 1.1.1.23). Catalysed by histidinol dehydrogenase: RFYW14_00470.

## Shikimate pathway, phosphoenolpyruvate + erythrose-4P => chorismate (module M00022, complete in this genome)
1) Phosphoenolpyruvate + D-Erythrose 4-phosphate => 2-Dehydro-3-deoxy-D-arabino-heptonate 7-phosphate. Phosphoenolpyruvate + D-Erythrose 4-phosphate + H2O <=> 2-Dehydro-3-deoxy-D-arabino-heptonate 7-phosphate + Orthophosphate (R01826, EC 2.5.1.54). Catalysed by 3-deoxy-7-phosphoheptulonate synthase: RFYW14_01979.
2) 2-Dehydro-3-deoxy-D-arabino-heptonate 7-phosphate => 3-Dehydroquinate. 2-Dehydro-3-deoxy-D-arabino-heptonate 7-phosphate <=> 3-Dehydroquinate + Orthophosphate (R03083, EC 4.2.3.4). Catalysed by 3-dehydroquinate synthase: RFYW14_03338.
3) 3-Dehydroquinate => 3-Dehydroshikimate. 3-Dehydroquinate <=> 3-Dehydroshikimate + H2O (R03084, EC 4.2.1.10). Catalysed by 3-dehydroquinate dehydratase II: RFYW14_00596, RFYW14_01496.
4) 3-Dehydroshikimate => Shikimate. Shikimate + NADP+ <=> 3-Dehydroshikimate + NADPH + H+ (R02413, EC 1.1.1.25). Catalysed by shikimate dehydrogenase: RFYW14_03716.
5) Shikimate => Shikimate 3-phosphate. ATP + Shikimate <=> ADP + Shikimate 3-phosphate (R02412, EC 2.7.1.71). Catalysed by shikimate kinase: RFYW14_03339.
6) Shikimate 3-phosphate => 5-O-(1-Carboxyvinyl)-3-phosphoshikimate. Phosphoenolpyruvate + Shikimate 3-phosphate <=> Orthophosphate + 5-O-(1-Carboxyvinyl)-3-phosphoshikimate (R03460, EC 2.5.1.19). Catalysed by 3-phosphoshikimate 1-carboxyvinyltransferase: RFYW14_00042.
7) 5-O-(1-Carboxyvinyl)-3-phosphoshikimate => Chorismate. 5-O-(1-Carboxyvinyl)-3-phosphoshikimate <=> Chorismate + Orthophosphate (R01714, EC 4.2.3.5). Catalysed by chorismate synthase: RFYW14_00797.

## Glycolysis, core module involving three-carbon compounds (module M00002, complete in this genome)
1) Glycerone phosphate <=> D-Glyceraldehyde 3-phosphate. D-Glyceraldehyde 3-phosphate <=> Glycerone phosphate (R01015, EC 5.3.1.1). Catalysed by triosephosphate isomerase (TIM): RFYW14_01817.
2) D-Glyceraldehyde 3-phosphate <=> 3-Phospho-D-glyceroyl phosphate. D-Glyceraldehyde 3-phosphate + Orthophosphate + NAD+ <=> 3-Phospho-D-glyceroyl phosphate + NADH + H+ (R01061, EC 1.2.1.12, 1.2.1.59). Catalysed by glyceraldehyde 3-phosphate dehydrogenase (phosphorylating): RFYW14_02735; glyceraldehyde-3-phosphate dehydrogenase (NAD(P)+) (phosphorylating): RFYW14_04370, RFYW14_04401. Alternatively: D-Glyceraldehyde 3-phosphate + Orthophosphate + NADP+ <=> 3-Phospho-D-glyceroyl phosphate + NADPH + H+ (R01063, EC 1.2.1.59). Catalysed by glyceraldehyde-3-phosphate dehydrogenase (NAD(P)+) (phosphorylating): RFYW14_04370, RFYW14_04401.
3) 3-Phospho-D-glyceroyl phosphate <=> 3-Phospho-D-glycerate. ATP + 3-Phospho-D-glycerate <=> ADP + 3-Phospho-D-glyceroyl phosphate (R01512, EC 2.7.2.3). Catalysed by phosphoglycerate kinase: RFYW14_02737.
4) 3-Phospho-D-glycerate <=> 2-Phospho-D-glycerate. 2-Phospho-D-glycerate <=> 3-Phospho-D-glycerate (R01518, EC 5.4.2.11). Catalysed by 2,3-bisphosphoglycerate-dependent phosphoglycerate mutase: RFYW14_00103.
5) 2-Phospho-D-glycerate <=> Phosphoenolpyruvate. 2-Phospho-D-glycerate <=> Phosphoenolpyruvate + H2O (R00658, EC 4.2.1.11). Catalysed by enolase 1/2/3: RFYW14_01673.
6) Phosphoenolpyruvate => Pyruvate. ATP + Pyruvate <=> ADP + Phosphoenolpyruvate (R00200, EC 2.7.1.40). Catalysed by pyruvate kinase: RFYW14_02761.

## Tryptophan biosynthesis, chorismate => tryptophan (module M00023, complete in this genome)
1) Chorismate => Anthranilate. Chorismate + Ammonia <=> Anthranilate + Pyruvate + H2O (R00985, EC 4.1.3.27). Catalysed by anthranilate synthase: RFYW14_02418. Alternatively: Chorismate + L-Glutamine <=> Anthranilate + Pyruvate + L-Glutamate (R00986, EC 4.1.3.27). Catalysed by anthranilate synthase: RFYW14_02418.
2) Anthranilate => N-(5-Phospho-D-ribosyl)anthranilate. N-(5-Phospho-D-ribosyl)anthranilate + Diphosphate <=> Anthranilate + 5-Phospho-alpha-D-ribose 1-diphosphate (R01073, EC 2.4.2.18). Catalysed by anthranilate phosphoribosyltransferase: RFYW14_01824.
3) N-(5-Phospho-D-ribosyl)anthranilate <=> 1-(2-Carboxyphenylamino)-1-deoxy-D-ribulose 5-phosphate (R03509, EC 5.3.1.24). Catalysed by phosphoribosylanthranilate isomerase: RFYW14_03732.
4) 1-(2-Carboxyphenylamino)-1-deoxy-D-ribulose 5-phosphate => Indoleglycerol phosphate. 1-(2-Carboxyphenylamino)-1-deoxy-D-ribulose 5-phosphate <=> Indoleglycerol phosphate + CO2 + H2O (R03508, EC 4.1.1.48). Catalysed by indole-3-glycerol phosphate synthase: RFYW14_01823.
5) Indoleglycerol phosphate => L-Tryptophan. L-Serine + Indoleglycerol phosphate <=> L-Tryptophan + D-Glyceraldehyde 3-phosphate + H2O (R02722, EC 4.2.1.20). Catalysed by tryptophan synthase alpha chain: RFYW14_03734; tryptophan synthase beta chain: trpB (RFYW14_03733).

## Threonine biosynthesis, aspartate => homoserine => threonine (module M00018, complete in this genome)
1) L-Aspartate => 4-Phospho-L-aspartate. Reaction R00480 (RFYW14_03275), as in step 1 of module M00016.
2) 4-Phospho-L-aspartate => L-Aspartate 4-semialdehyde. Reaction R02291 (RFYW14_03682), as in step 2 of module M00016.
3) L-Aspartate 4-semialdehyde => L-Homoserine. L-Homoserine + NAD+ <=> L-Aspartate 4-semialdehyde + NADH + H+ (R01773, EC 1.1.1.3). Catalysed by homoserine dehydrogenase: RFYW14_02095. Alternatively: L-Homoserine + NADP+ <=> L-Aspartate 4-semialdehyde + NADPH + H+ (R01775, EC 1.1.1.3). Catalysed by homoserine dehydrogenase: RFYW14_02095.
4) L-Homoserine => O-Phospho-L-homoserine. ATP + L-Homoserine <=> ADP + O-Phospho-L-homoserine (R01771, EC 2.7.1.39). Catalysed by homoserine kinase type II: RFYW14_00816.
5) O-Phospho-L-homoserine => L-Threonine. O-Phospho-L-homoserine + H2O <=> L-Threonine + Orthophosphate (R01466, EC 4.2.3.1). Catalysed by threonine synthase: RFYW14_00826.

## Ornithine biosynthesis, glutamate => ornithine (module M00028, complete in this genome)
1) L-Glutamate => N-Acetyl-L-glutamate. Acetyl-CoA + L-Glutamate <=> CoA + N-Acetyl-L-glutamate (R00259, EC 2.3.1.1). Catalysed by glutamate N-acetyltransferase / amino-acid N-acetyltransferase: RFYW14_03288.
2) N-Acetyl-L-glutamate => N-Acetyl-L-glutamate 5-phosphate. ATP + N-Acetyl-L-glutamate <=> ADP + N-Acetyl-L-glutamate 5-phosphate (R02649, EC 2.7.2.8). Catalysed by acetylglutamate kinase: RFYW14_00329.
3) N-Acetyl-L-glutamate 5-phosphate => N-Acetyl-L-glutamate 5-semialdehyde. N-Acetyl-L-glutamate 5-semialdehyde + Orthophosphate + NADP+ <=> N-Acetyl-L-glutamate 5-phosphate + NADPH + H+ (R03443, EC 1.2.1.38). Catalysed by N-acetyl-gamma-glutamyl-phosphate reductase: RFYW14_01408.
4) N-Acetyl-L-glutamate 5-semialdehyde => N-Acetylornithine. N-Acetylornithine + 2-Oxoglutarate <=> N-Acetyl-L-glutamate 5-semialdehyde + L-Glutamate (R02283, EC 2.6.1.11). Catalysed by acetylornithine/N-succinyldiaminopimelate aminotransferase: RFYW14_00359.
5) N-Acetylornithine => L-Ornithine. N-Acetylornithine + L-Glutamate <=> L-Ornithine + N-Acetyl-L-glutamate (R02282, EC 2.3.1.35). Catalysed by glutamate N-acetyltransferase / amino-acid N-acetyltransferase: RFYW14_03288.

## Pentose phosphate pathway, non-oxidative phase, fructose-6P => ribose-5P (module M00007, complete in this genome)
1) D-Fructose 6-phosphate + D-Glyceraldehyde 3-phosphate <=> D-Erythrose 4-phosphate + D-Xylulose 5-phosphate (R01067, EC 2.2.1.1). Catalysed by transketolase: RFYW14_02734.
2) D-Erythrose 4-phosphate + D-Fructose 6-phosphate <=> Sedoheptulose 7-phosphate + D-Glyceraldehyde 3-phosphate. Sedoheptulose 7-phosphate + D-Glyceraldehyde 3-phosphate <=> D-Erythrose 4-phosphate + D-Fructose 6-phosphate (R08575, EC 2.2.1.2). Catalysed by transaldolase: RFYW14_02926.
3) Sedoheptulose 7-phosphate + D-Glyceraldehyde 3-phosphate <=> D-Ribose 5-phosphate + D-Xylulose 5-phosphate (R01641, EC 2.2.1.1). Catalysed by transketolase: RFYW14_02734.
4) D-Xylulose 5-phosphate <=> D-Ribulose 5-phosphate. D-Ribulose 5-phosphate <=> D-Xylulose 5-phosphate (R01529, EC 5.1.3.1). Catalysed by ribulose-phosphate 3-epimerase: RFYW14_01950.
5) D-Ribulose 5-phosphate <=> D-Ribose 5-phosphate. D-Ribose 5-phosphate <=> D-Ribulose 5-phosphate (R01056, EC 5.3.1.6). Catalysed by ribose 5-phosphate isomerase A: RFYW14_01982.

## Serine biosynthesis, glycerate-3P => serine (module M00020, complete in this genome)
1) 3-Phospho-D-glycerate <=> 3-Phosphonooxypyruvate. 3-Phospho-D-glycerate + NAD+ <=> 3-Phosphonooxypyruvate + NADH + H+ (R01513, EC 1.1.1.95). Catalysed by D-3-phosphoglycerate dehydrogenase / 2-oxoglutarate reductase: RFYW14_02696.
2) 3-Phosphonooxypyruvate <=> O-Phospho-L-serine. O-Phospho-L-serine + 2-Oxoglutarate <=> 3-Phosphonooxypyruvate + L-Glutamate (R04173, EC 2.6.1.52). Catalysed by phosphoserine aminotransferase: RFYW14_02697.
3) O-Phospho-L-serine => L-Serine. O-Phospho-L-serine + H2O <=> L-Serine + Orthophosphate (R00582, EC 3.1.3.3). Catalysed by phosphoserine phosphatase: RFYW14_02178.

## Citrate cycle, first carbon oxidation, oxaloacetate => 2-oxoglutarate (module M00010, complete in this genome)
1) Oxaloacetate + Acetyl-CoA => Citrate. Citrate + CoA <=> Acetyl-CoA + H2O + Oxaloacetate (R00351, EC 2.3.3.1). Catalysed by citrate synthase: RFYW14_01669.
2) Citrate => Isocitrate. Citrate <=> cis-Aconitate + H2O (R01325, EC 4.2.1.3). Catalysed by aconitate hydratase: acnA (RFYW14_03432). Then: Isocitrate <=> cis-Aconitate + H2O (R01900, EC 4.2.1.3). Catalysed by aconitate hydratase: acnA. Alternatively: Citrate <=> Isocitrate (R01324, EC 4.2.1.3). Catalysed by aconitate hydratase: acnA.
3) Isocitrate => 2-Oxoglutarate. Isocitrate + NADP+ <=> Oxalosuccinate + NADPH + H+ (R01899, EC 1.1.1.42). Catalysed by isocitrate dehydrogenase: RFYW14_01654. Then: Oxalosuccinate <=> 2-Oxoglutarate + CO2 (R00268, EC 1.1.1.42). Catalysed by isocitrate dehydrogenase: RFYW14_01654. Alternatively: Isocitrate + NADP+ <=> 2-Oxoglutarate + CO2 + NADPH + H+ (R00267, EC 1.1.1.42). Catalysed by isocitrate dehydrogenase: RFYW14_01654.

## Proline biosynthesis, glutamate => proline (module M00015, complete in this genome)
1) L-Glutamate => L-Glutamyl 5-phosphate. ATP + L-Glutamate <=> ADP + L-Glutamyl 5-phosphate (R00239, EC 2.7.2.11). Catalysed by glutamate 5-kinase: RFYW14_03186.
2) L-Glutamyl 5-phosphate => L-Glutamate 5-semialdehyde. L-Glutamate 5-semialdehyde + Orthophosphate + NADP+ <=> L-Glutamyl 5-phosphate + NADPH + H+ (R03313, EC 1.2.1.41). Catalysed by glutamate-5-semialdehyde dehydrogenase: RFYW14_03187.
3) L-Glutamate 5-semialdehyde => (S)-1-Pyrroline-5-carboxylate. L-Glutamate 5-semialdehyde <=> (S)-1-Pyrroline-5-carboxylate + H2O (R03314). Non-enzymatic.
4) (S)-1-Pyrroline-5-carboxylate => L-Proline. L-Proline + NADP+ <=> (S)-1-Pyrroline-5-carboxylate + NADPH + H+ (R01251, EC 1.5.1.2). Catalysed by pyrroline-5-carboxylate reductase: RFYW14_02354.

## Arginine biosynthesis, ornithine => arginine (module M00844, complete in this genome)
1) Carbamoyl phosphate + L-Ornithine => L-Citrulline. Carbamoyl phosphate + L-Ornithine <=> Orthophosphate + L-Citrulline (R01398, EC 2.1.3.3). Catalysed by ornithine carbamoyltransferase: RFYW14_00360, RFYW14_04094, argF (RFYW14_04355).
2) L-Citrulline + L-Aspartate => N-(L-Arginino)succinate. ATP + L-Citrulline + L-Aspartate <=> AMP + Diphosphate + N-(L-Arginino)succinate (R01954, EC 6.3.4.5). Catalysed by argininosuccinate synthase: RFYW14_03412.
3) N-(L-Arginino)succinate => L-Arginine + Fumarate. N-(L-Arginino)succinate <=> Fumarate + L-Arginine (R01086, EC 4.3.2.1). Catalysed by argininosuccinate lyase: RFYW14_03309, argH (RFYW14_04543).

## Cysteine biosynthesis, serine => cysteine (module M00021, complete in this genome)
1) L-Serine => O-Acetyl-L-serine. L-Serine + Acetyl-CoA <=> O-Acetyl-L-serine + CoA (R00586, EC 2.3.1.30). Catalysed by serine O-acetyltransferase: RFYW14_02123.
2) O-Acetyl-L-serine + Hydrogen sulfide => L-Cysteine. O-Acetyl-L-serine + Hydrogen sulfide <=> L-Cysteine + Acetate (R00897, EC 2.5.1.47). Catalysed by cysteine synthase: RFYW14_00263, RFYW14_01606.

## Methionine biosynthesis, aspartate => homoserine => methionine (module M00017, partly present)
1) L-Aspartate => 4-Phospho-L-aspartate. Reaction R00480 (RFYW14_03275), as in step 1 of module M00016.
2) 4-Phospho-L-aspartate => L-Aspartate 4-semialdehyde. Reaction R02291 (RFYW14_03682), as in step 2 of module M00016.
3) L-Aspartate 4-semialdehyde => L-Homoserine. Reaction R01773 (RFYW14_02095), as in step 3 of module M00018. Alternatively: Reaction R01775 (RFYW14_02095), as in step 3 of module M00018.
4) L-Homoserine => O-Succinyl-L-homoserine. Succinyl-CoA + L-Homoserine <=> CoA + O-Succinyl-L-homoserine (R01777, EC 2.3.1.46). Catalysed by homoserine O-succinyltransferase/O-acetyltransferase: RFYW14_03479.
5) O-Succinyl-L-homoserine => L-Cystathionine. Reaction R03260.
6) From the product of step 3: L-Homoserine => O-Phospho-L-homoserine. Reaction R01771 (RFYW14_00816), as in step 4 of module M00018.
7) O-Phospho-L-homoserine => L-Cystathionine. Reaction R13363.
8) L-Cystathionine => L-Homocysteine. L-Cystathionine + H2O <=> L-Homocysteine + Ammonia + Pyruvate (R01286, EC 4.4.1.13). Catalysed by cysteine-S-conjugate beta-lyase: RFYW14_02127.
9) L-Homocysteine => L-Methionine. 5-Methyltetrahydrofolate + L-Homocysteine <=> Tetrahydrofolate + L-Methionine (R00946, EC 2.1.1.13). Catalysed by 5-methyltetrahydrofolate--homocysteine methyltransferase: RFYW14_02276.

## Phenylalanine biosynthesis, chorismate => phenylpyruvate => phenylalanine (module M00024, partly present)
1) Chorismate <=> Prephenate (R01715, EC 5.4.99.5). Catalysed by chorismate mutase: RFYW14_03447.
2) Prephenate => Phenylpyruvate. Prephenate <=> Phenylpyruvate + H2O + CO2 (R01373, EC 4.2.1.51). Catalysed by prephenate dehydratase: RFYW14_00064.
3) Phenylpyruvate => L-Phenylalanine. L-Phenylalanine + 2-Oxoglutarate <=> Phenylpyruvate + L-Glutamate (R00694, EC 2.6.1.1, 2.6.1.9). Catalysed by aspartate aminotransferase: RFYW14_02344; histidinol-phosphate aminotransferase: RFYW14_01152, RFYW14_03323.

## Isoleucine biosynthesis, pyruvate => 2-oxobutanoate (module M00535, partly present)
1) Pyruvate => (R)-2-Methylmalate. Reaction R07399.
2) (R)-2-Methylmalate => 2-Methylmaleate. (R)-2-Methylmalate <=> 2-Methylmaleate + H2O (R03896, EC 4.2.1.35). Catalysed by 3-isopropylmalate/(R)-2-methylmalate dehydratase large subunit: leuC (RFYW14_03460); 3-isopropylmalate/(R)-2-methylmalate dehydratase small subunit: RFYW14_03679.
3) 2-Methylmaleate => D-erythro-3-Methylmalate. 2-Methylmaleate + H2O <=> D-erythro-3-Methylmalate (R03898, EC 4.2.1.35). Catalysed by 3-isopropylmalate/(R)-2-methylmalate dehydratase large subunit: leuC; 3-isopropylmalate/(R)-2-methylmalate dehydratase small subunit: RFYW14_03679.
4) D-erythro-3-Methylmalate => 2-Oxobutanoate. 2-Oxobutanoate + CO2 + NADH + H+ <=> D-erythro-3-Methylmalate + NAD+ (R00994, EC 1.1.1.85). Catalysed by 3-isopropylmalate dehydrogenase: leuB (RFYW14_03681).

## Further reactions
  L-Threonine => 2-Oxobutanoate. L-Threonine <=> 2-Oxobutanoate + Ammonia (R00996, EC 4.3.1.19). Catalysed by threonine dehydratase: RFYW14_01590, RFYW14_03511, RFYW14_03942.
  L-Methionine => S-Adenosyl-L-methionine. Orthophosphate + Diphosphate + S-Adenosyl-L-methionine <=> ATP + L-Methionine + H2O (R00177, EC 2.5.1.6). Catalysed by S-adenosylmethionine synthetase: RFYW14_00312.
  S-Adenosyl-L-homocysteine => S-Ribosyl-L-homocysteine. S-Adenosyl-L-homocysteine + H2O <=> S-Ribosyl-L-homocysteine + Adenine (R00194, EC 3.2.2.9). Catalysed by adenosylhomocysteine nucleosidase: RFYW14_00235.
  L-Arginine => L-Ornithine + Urea. L-Arginine + H2O <=> L-Ornithine + Urea (R00551, EC 3.5.3.1). Catalysed by arginase: RFYW14_03636.
  D-Fructose 6-phosphate <=> D-Fructose 1,6-bisphosphate. ATP + D-Fructose 6-phosphate <=> ADP + D-Fructose 1,6-bisphosphate (R00756, EC 2.7.1.11). Catalysed by 6-phosphofructokinase 2: RFYW14_03647.
  D-Fructose 1,6-bisphosphate <=> D-Glyceraldehyde 3-phosphate. D-Fructose 1,6-bisphosphate <=> Glycerone phosphate + D-Glyceraldehyde 3-phosphate (R01068, EC 4.1.2.13). Catalysed by fructose-bisphosphate aldolase, class I: RFYW14_02738.
  Prephenate => 3-(4-Hydroxyphenyl)pyruvate. Prephenate + NAD+ <=> 3-(4-Hydroxyphenyl)pyruvate + CO2 + NADH + H+ (R01728, EC 1.3.1.12). Catalysed by cyclohexadieny/prephenate dehydrogenase: RFYW14_03322.
  3-(4-Hydroxyphenyl)pyruvate => L-Tyrosine. L-Tyrosine + 2-Oxoglutarate <=> 3-(4-Hydroxyphenyl)pyruvate + L-Glutamate (R00734, EC 2.6.1.1, 2.6.1.9). Catalysed by aspartate aminotransferase: RFYW14_02344; histidinol-phosphate aminotransferase: RFYW14_01152, RFYW14_03323.
  L-Arogenate => L-Tyrosine. L-Arogenate + NAD+ <=> L-Tyrosine + CO2 + NADH + H+ (R00732, EC 1.3.1.43). Catalysed by cyclohexadieny/prephenate dehydrogenase: RFYW14_03322.
  L-Arogenate => L-Phenylalanine. L-Arogenate <=> L-Phenylalanine + H2O + CO2 (R00691, EC 4.2.1.51). Catalysed by prephenate dehydratase: RFYW14_00064.
  D-Ribose 5-phosphate => 5-Phospho-alpha-D-ribose 1-diphosphate. ATP + D-Ribose 5-phosphate <=> AMP + 5-Phospho-alpha-D-ribose 1-diphosphate (R01049, EC 2.7.6.1). Catalysed by ribose-phosphate pyrophosphokinase: RFYW14_02362, RFYW14_04363.
  Pyruvate => Oxaloacetate. ATP + Pyruvate + HCO3- <=> ADP + Orthophosphate + Oxaloacetate (R00344, EC 6.4.1.1). Catalysed by pyruvate carboxylase: RFYW14_03506, RFYW14_04046.
  3-Methyl-2-oxobutanoic acid => alpha-Isopropylmalate. alpha-Isopropylmalate + CoA <=> Acetyl-CoA + 3-Methyl-2-oxobutanoic acid + H2O (R01213, EC 2.3.3.13). Catalysed by 2-isopropylmalate synthase: RFYW14_01264, RFYW14_02408.
  alpha-Isopropylmalate => (2R,3S)-3-Isopropylmalate. (2R,3S)-3-Isopropylmalate <=> alpha-Isopropylmalate (R10170, EC 4.2.1.33). Catalysed by 3-isopropylmalate/(R)-2-methylmalate dehydratase large subunit: leuC; 3-isopropylmalate/(R)-2-methylmalate dehydratase small subunit: RFYW14_03679.
  (2R,3S)-3-Isopropylmalate => 4-Methyl-2-oxopentanoate. (2R,3S)-3-Isopropylmalate + NAD+ <=> 4-Methyl-2-oxopentanoate + CO2 + NADH + H+ (R10052, EC 1.1.1.85). Catalysed by 3-isopropylmalate dehydrogenase: leuB.
  L-Aspartate <=> Oxaloacetate. L-Aspartate + 2-Oxoglutarate <=> Oxaloacetate + L-Glutamate (R00355, EC 2.6.1.1). Catalysed by aspartate aminotransferase: RFYW14_02344.
  L-Aspartate => L-Asparagine. ATP + L-Aspartate + L-Glutamine + H2O <=> AMP + Diphosphate + L-Asparagine + L-Glutamate (R00578, EC 6.3.5.4). Catalysed by asparagine synthase (glutamine-hydrolysing): RFYW14_00584, RFYW14_03027.
  L-Glutamate => L-Glutamine. ATP + L-Glutamate + Ammonia <=> ADP + Orthophosphate + L-Glutamine (R00253, EC 6.3.1.2). Catalysed by glutamine synthetase: RFYW14_00548, RFYW14_00576, RFYW14_01141, glnA (RFYW14_01868), RFYW14_02266, RFYW14_03608, RFYW14_04181.
  L-Glutamine => L-Glutamate. 2 L-Glutamate + NADP+ <=> L-Glutamine + 2-Oxoglutarate + NADPH + H+ (R00114, EC 1.4.1.13). Catalysed by glutamate synthase (NADPH) large chain: RFYW14_02825; glutamate synthase (NADPH) small chain: gltD (RFYW14_02824).
  L-Threonine <=> Glycine. L-Threonine <=> Glycine + Acetaldehyde (R00751, EC 4.1.2.48). Catalysed by threonine aldolase: RFYW14_02826.
  Glycine <=> L-Serine. 5,10-Methylenetetrahydrofolate + Glycine + H2O <=> Tetrahydrofolate + L-Serine (R00945, EC 2.1.2.1). Catalysed by glycine hydroxymethyltransferase: glyA (RFYW14_01358).
  L-Serine => Pyruvate. L-Serine <=> Pyruvate + Ammonia (R00220, EC 4.3.1.17, 4.3.1.19). Catalysed by L-serine dehydratase: RFYW14_01792; threonine dehydratase: RFYW14_01590, RFYW14_03511, RFYW14_03942.
  L-Ornithine => L-Proline. L-Ornithine <=> L-Proline + Ammonia (R00671, EC 4.3.1.12). Catalysed by ornithine cyclodeaminase: RFYW14_03635.
  (S)-1-Pyrroline-5-carboxylate => L-Proline. L-Proline + NAD+ <=> (S)-1-Pyrroline-5-carboxylate + NADH + H+ (R01248, EC 1.5.1.2). Catalysed by pyrroline-5-carboxylate reductase: RFYW14_02354.
  O-Phospho-L-serine => L-Cysteine. O-Phospho-L-serine + Hydrogen sulfide <=> L-Cysteine + Orthophosphate (R07274, EC 2.5.1.47). Catalysed by cysteine synthase: RFYW14_00263, RFYW14_01606.
  L-Histidinol => L-Histidine. L-Histidinol + 2 NAD+ + H2O <=> L-Histidine + 2 NADH + 2 H+ (R01158, EC 1.1.1.23). Catalysed by histidinol dehydrogenase: RFYW14_00470.
  L-Leucine <=> 4-Methyl-2-oxopentanoate. L-Leucine + 2-Oxoglutarate <=> 4-Methyl-2-oxopentanoate + L-Glutamate (R01090, EC 2.6.1.42). Catalysed by branched-chain amino acid aminotransferase: RFYW14_00990.

## Modules complete in this genome
  Valine/isoleucine biosynthesis, pyruvate => valine / 2-oxobutanoate => isoleucine (M00019)
  Serine biosynthesis, glycerate-3P => serine (M00020)
  Cysteine biosynthesis, serine => cysteine (M00021)
  Shikimate pathway, phosphoenolpyruvate + erythrose-4P => chorismate (M00022)
  Tryptophan biosynthesis, chorismate => tryptophan (M00023)
  Histidine biosynthesis, PRPP => histidine (M00026)
  Ornithine biosynthesis, glutamate => ornithine (M00028)
  Citrate cycle, first carbon oxidation, oxaloacetate => 2-oxoglutarate (M00010)
  Glycolysis, core module involving three-carbon compounds (M00002)
  PRPP biosynthesis, ribose-5P => PRPP (M00005)
  Pentose phosphate pathway, non-oxidative phase, fructose-6P => ribose-5P (M00007)
  Proline biosynthesis, glutamate => proline (M00015)
  Lysine biosynthesis, succinyl-DAP pathway, aspartate => lysine (M00016)
  Threonine biosynthesis, aspartate => homoserine => threonine (M00018)
  Isoleucine biosynthesis, threonine => 2-oxobutanoate => isoleucine (M00570)
  Leucine biosynthesis, 2-oxoisovalerate => 2-oxoisocaproate (M00432)
  Arginine biosynthesis, ornithine => arginine (M00844)
